Pyrimidine catabolism in Haemophilus parainfluenzae T3T1
Subsystem of AGORA 1.03 Haemophilus parainfluenzae T3T1, a genome-scale metabolic model of Haemophilus parainfluenzae T3T1. It holds 13 reactions and 10 genes.

1. Cytosine Deaminase (CSND), EC 3.5.4.1
   cytosine + Water + proton => Ammonium + uracil  (cytosol)
   Genes: g.3441.peg.675 or g.3441.peg.856

2. Pyrimidine-Nucleoside Phosphorylase (Uracil) (PYNP2r), EC 2.4.2.2, 2.4.2.3
   hydrogenphosphate + Uridine <=> alpha-D-Ribose 1-phosphate + uracil  (cytosol)
   Genes: g.3441.peg.1310

3. dCTP aminohydrolase (dUMP-forming) (DCTPAH)
   dCTP + 2 Water => dUMP + Ammonium + Diphosphate  (cytosol)
   Genes: g.3441.peg.21

4. 5-Nucleotidase (dUMP) (NTD1), EC 3.1.3.5, 3.1.3.89
   dUMP + Water => Deoxyuridine + hydrogenphosphate  (cytosol)
   Genes: (g.3441.peg.1414 or g.3441.peg.75) or g.3441.peg.1596

5. DUTP Diphosphatase (DUTPDP), EC 3.6.1.-, 3.6.1.23, 3.6.1.9
   dUTP + Water => dUMP + proton + Diphosphate  (cytosol)
   Genes: g.3441.peg.1163

6. 5-Methylcytosine aminohydrolase (MCSNAH1r)
   5-Methylcytosine + Water + proton => Ammonium + Thymine  (cytosol)
   Genes: g.3441.peg.675 or g.3441.peg.856

7. 5-Nucleotidase (dCMP) (NTD3), EC 3.1.3.5, 3.1.3.89
   dCMP + Water => Deoxycytidine + hydrogenphosphate  (cytosol)
   Genes: g.3441.peg.75 or g.3441.peg.1414

8. Deoxycytidine Deaminase (DCYTD), EC 3.5.4.5
   Deoxycytidine + Water + proton => Deoxyuridine + Ammonium  (cytosol)
   Genes: g.3441.peg.21 or g.3441.peg.1712

9. 5-Nucleotidase (CMP) (NTD4), EC 3.1.3.5, 3.1.3.91
   CMP + Water => Cytidine + hydrogenphosphate  (cytosol)
   Genes: g.3441.peg.75 or g.3441.peg.1414

10. Cytidine Deaminase (CYTD), EC 3.5.4.5
   Cytidine + Water + proton => Ammonium + Uridine  (cytosol)
   Genes: g.3441.peg.21 or g.3441.peg.1712

11. 5-Nucleotidase (dTMP) (NTD5), EC 3.1.3.35, 3.1.3.5, 3.1.3.89
   dTMP + Water => hydrogenphosphate + Thymidine  (cytosol)
   Genes: g.3441.peg.75 or g.3441.peg.1414

12. P1,P4-Bis(5-nucleosyl)-tetraphosphate nucleotidohydrolase (UP4GH)
   Water + P1,P4-Bis(5-uridyl) tetraphosphate; UppppU <=> 2 proton + UMP + UTP  (cytosol)
   Genes: g.3441.peg.1707

13. 5-Nucleotidase (UMP) (NTD2), EC 3.1.3.5
   Water + UMP => hydrogenphosphate + Uridine  (cytosol)
   Genes: g.3441.peg.1414 or g.3441.peg.75

Genes: g.3441.peg.675, g.3441.peg.856, g.3441.peg.21, g.3441.peg.1712, g.3441.peg.1163, g.3441.peg.1414, g.3441.peg.75, g.3441.peg.1596, g.3441.peg.1310, g.3441.peg.1707